Cholesterol metabolism in Helicobacter pylori Shi169
Subsystem of AGORA2 Helicobacter pylori Shi169, a genome-scale metabolic model of Helicobacter pylori Shi169, version 2.01. It holds 4 reactions and 3 genes.
Reactions are grouped by the subsystem they have in other AGORA2 strains.

1. Dimethylallyltranstransferase (DMATT), EC 2.5.1.1
   Dimethylallyl diphosphate + Isopentenyl diphosphate → Geranyl diphosphate + Diphosphate  (cytoplasm)
   Genes: unknown gene and HPSH169_RS04590 and unknown genes

2. Geranyltranstransferase (GRTT), EC 2.5.1.10
   Geranyl diphosphate + Isopentenyl diphosphate → Farnesyl diphosphate + Diphosphate  (cytoplasm)
   Genes: (unknown gene and HPSH169_RS04590 and unknown genes or HPSH169_RS04590

3. Farnesyltranstransferase (Trans, Trans, Cis-Geranylgeranyl Diphosphate-Generating) (FT), EC 2.5.1.-
   Farnesyl diphosphate + Isopentenyl diphosphate → Diphosphate + trans,trans,cis-Geranylgeranyl diphosphate  (cytoplasm)
   Genes: HPSH169_RS05965

4. Squalene epoxidase (nad[c]) (SQLE)
   proton + Nicotinamide adenine dinucleotide - reduced + O2 + squalene → (S)-2,3-epoxysqualene + Water + Nicotinamide adenine dinucleotide  (cytoplasm)
   Genes: sodB

Genes: HPSH169_RS04590, HPSH169_RS05965, sodB